One subsystem of AGORA2 Acinetobacter baumannii NIPH 67, a genome-scale metabolic model of Acinetobacter baumannii NIPH 67, version 2.01: 312 reactions (part 1 of 2).

1. 2-Hydroxyphenylacetate diffusion extracellular to periplasm
   2-Hydroxyphenylacetate [extracellular space] <-> 2-Hydroxyphenylacetate [periplasm]

2. 2-Hydroxyphenylacetate transport in via proton symport reversible, periplasmatic
   2-Hydroxyphenylacetate [periplasm] + proton [periplasm] <-> 2-Hydroxyphenylacetate [cytosol] + proton [cytosol]

3. 4-Aminobutanoate diffusion extracellular to periplasm
   4-Aminobutanoate [extracellular space] <-> 4-Aminobutanoate [periplasm]

4. Transport of 4-Aminobutyrate  via Proton Symport, Reversible, periplasmatic
   4-Aminobutanoate [periplasm] + proton [periplasm] <-> 4-Aminobutanoate [cytosol] + proton [cytosol]

5. 4-hydroxyphenylacetate diffusion extracellular to periplasm
   4-hydroxyphenylacetate [extracellular space] <-> 4-hydroxyphenylacetate [periplasm]

6. hydroxyphenylacetate transport in via proton symporter, periplasmatic
   4-hydroxyphenylacetate [periplasm] + proton [periplasm] <-> 4-hydroxyphenylacetate [cytosol] + proton [cytosol]

7. 7-Aminoclonazepam diffusion extracellular to periplasm
   7-Aminoclonazepam [extracellular space] <-> 7-Aminoclonazepam [periplasm]

8. 7-Aminoclonazepam transport, reversible, hypothetical reaction, periplasmatic
   7-Aminoclonazepam [periplasm] <-> 7-Aminoclonazepam [cytosol]

9. acetoacetate diffusion extracellular to periplasm
   Acetoacetate [extracellular space] <-> Acetoacetate [periplasm]

10. Acetoacetate Transport via Proton Symport, periplasmatic
   Acetoacetate [periplasm] + proton [periplasm] <-> Acetoacetate [cytosol] + proton [cytosol]

11. acetaldehyde diffusion extracellular to periplasm
   Acetaldehyde [extracellular space] <-> Acetaldehyde [periplasm]

12. Acetaldehyde Reversible Transport, periplasmatic
   Acetaldehyde [periplasm] <-> Acetaldehyde [cytosol]

13. N-acetyl-D-glucosamine diffusion extracellular to periplasm
   N-acetyl-D-glucosamine [extracellular space] <-> N-acetyl-D-glucosamine [periplasm]

14. N-Acetyl-D-glucosamine transport via PEP:Pyr PTS, periplasmatic
   N-acetyl-D-glucosamine [periplasm] + Phosphoenolpyruvate [cytosol] -> N-acetyl-D-glucosamine 6-phosphate(2-) [cytosol] + Pyruvate [cytosol]

15. acetate diffusion extracellular to periplasm
   Acetate [extracellular space] <-> Acetate [periplasm]

16. acetate transporter, periplasmatic
   Acetate [periplasm] <-> Acetate [cytosol]

17. Adenine diffusion extracellular to periplasm
   Adenine [extracellular space] <-> Adenine [periplasm]

18. Adenosylcobalamin diffusion extracellular to periplasm
   Adenosylcobalamin [extracellular space] <-> Adenosylcobalamin [periplasm]

19. Adenosylcobalamin transport via ABC system, periplasmatic
   Adenosylcobalamin [periplasm] + ATP [cytosol] + Water [cytosol] -> Adenosylcobalamin [cytosol] + ADP [cytosol] + proton [cytosol] + hydrogenphosphate [cytosol]

20. 2-Oxoglutarate diffusion extracellular to periplasm
   2-Oxoglutarate [extracellular space] <-> 2-Oxoglutarate [periplasm]

21. 2-oxoglutarate reversible transport via symport, periplasmatic
   2-Oxoglutarate [periplasm] + proton [periplasm] <-> 2-Oxoglutarate [cytosol] + proton [cytosol]

22. L-alanyl-L-aspartate diffusion extracellular to periplasm
   L-alanyl-L-aspartate [extracellular space] <-> L-alanyl-L-aspartate [periplasm]

23. L-alanyl-L-aspartate transport via ABC system, periplasmatic
   L-alanyl-L-aspartate [periplasm] + ATP [cytosol] + Water [cytosol] -> ADP [cytosol] + L-alanyl-L-aspartate [cytosol] + proton [cytosol] + hydrogenphosphate [cytosol]

24. L-alanyl-L-glutamine diffusion extracellular to periplasm
   L-alanyl-L-glutamine [extracellular space] <-> L-alanyl-L-glutamine [periplasm]

25. L-alanyl-L-glutamine transport via ABC system, periplasmatic
   L-alanyl-L-glutamine [periplasm] + ATP [cytosol] + Water [cytosol] -> ADP [cytosol] + L-alanyl-L-glutamine [cytosol] + proton [cytosol] + hydrogenphosphate [cytosol]

26. L-alanyl-L-glutamate diffusion extracellular to periplasm
   L-alanyl-L-glutamate [extracellular space] <-> L-alanyl-L-glutamate [periplasm]

27. L-alanyl-L-glutamate transport via ABC system, periplasmatic
   L-alanyl-L-glutamate [periplasm] + ATP [cytosol] + Water [cytosol] -> ADP [cytosol] + L-alanyl-L-glutamate [cytosol] + proton [cytosol] + hydrogenphosphate [cytosol]

28. L-alanylglycine diffusion extracellular to periplasm
   L-alanylglycine [extracellular space] <-> L-alanylglycine [periplasm]

29. L-alanylglycine transport via ABC system, periplasmatic
   L-alanylglycine [periplasm] + ATP [cytosol] + Water [cytosol] -> ADP [cytosol] + L-alanylglycine [cytosol] + proton [cytosol] + hydrogenphosphate [cytosol]

30. L-alanyl-L-histidine diffusion extracellular to periplasm
   L-alanyl-L-histidine [extracellular space] <-> L-alanyl-L-histidine [periplasm]

31. L-alanyl-L-histidine transport via ABC system, periplasmatic
   L-alanyl-L-histidine [periplasm] + ATP [cytosol] + Water [cytosol] -> ADP [cytosol] + L-alanyl-L-histidine [cytosol] + proton [cytosol] + hydrogenphosphate [cytosol]

32. L-alanyl-L-leucine diffusion extracellular to periplasm
   L-alanyl-L-leucine [extracellular space] <-> L-alanyl-L-leucine [periplasm]

33. L-alanyl-L-leucine transport via ABC system, periplasmatic
   L-alanyl-L-leucine [periplasm] + ATP [cytosol] + Water [cytosol] -> ADP [cytosol] + L-alanyl-L-leucine [cytosol] + proton [cytosol] + hydrogenphosphate [cytosol]

34. L-alanyl-L-threonine diffusion extracellular to periplasm
   L-alanyl-L-threonine [extracellular space] <-> L-alanyl-L-threonine [periplasm]

35. L-alanyl-L-threonine transport via ABC system, periplasmatic
   L-alanyl-L-threonine [periplasm] + ATP [cytosol] + Water [cytosol] -> ADP [cytosol] + L-alanyl-L-threonine [cytosol] + proton [cytosol] + hydrogenphosphate [cytosol]

36. D-alanine diffusion extracellular to periplasm
   D-alanine [extracellular space] <-> D-alanine [periplasm]

37. D-Alanine Transport via Proton Symport, periplasmatic
   D-alanine [periplasm] + proton [periplasm] <-> D-alanine [cytosol] + proton [cytosol]

38. L-alanine diffusion extracellular to periplasm
   L-alanine [extracellular space] <-> L-alanine [periplasm]

39. Transport of Alanine via Pat4, periplasmatic
   L-alanine [periplasm] <-> L-alanine [cytosol]

40. L-alanine transport in via proton symport, periplasmatic
   L-alanine [periplasm] + proton [periplasm] -> L-alanine [cytosol] + proton [cytosol]

41. Alanine-Sodium Symporter, periplasmatic
   L-alanine [periplasm] + Sodium [periplasm] -> L-alanine [cytosol] + Sodium [cytosol]

42. Allantoin diffusion extracellular to periplasm
   Allantoin [extracellular space] <-> Allantoin [periplasm]

43. Allatoin transport in via proton symport, periplasmatic
   Allantoin [periplasm] + proton [periplasm] <-> Allantoin [cytosol] + proton [cytosol]

44. 7-Amino Nitrozepam diffusion extracellular to periplasm
   7-Amino Nitrozepam [extracellular space] <-> 7-Amino Nitrozepam [periplasm]

45. 7-Amino Nitrozepam transport, reversible, hypothetical reaction, periplasmatic
   7-Amino Nitrozepam [periplasm] <-> 7-Amino Nitrozepam [cytosol]

46. Arbutin diffusion extracellular to periplasm
   Arbutin [extracellular space] <-> Arbutin [periplasm]

47. arbutin transport via PEP:Pyr PTS, periplasmatic
   Arbutin [periplasm] + Phosphoenolpyruvate [cytosol] -> Arbutin 6-phosphate [cytosol] + Pyruvate [cytosol]

48. L-arginine diffusion extracellular to periplasm
   L-arginine [extracellular space] <-> L-arginine [periplasm]

49. L arginine transport in via proton symport, periplasmatic
   L-arginine [periplasm] + proton [periplasm] -> L-arginine [cytosol] + proton [cytosol]

50. Y+Lat2 Utilized Transport, periplasmatic
   L-arginine [periplasm] + Ornithine [cytosol] <-> L-arginine [cytosol] + Ornithine [periplasm]

51. ornithine transport via ABC system, periplasmatic, EC 3.6.3.21
   ATP [cytosol] + Water [cytosol] + Ornithine [periplasm] -> ADP [cytosol] + proton [cytosol] + Ornithine [cytosol] + hydrogenphosphate [cytosol]

52. Ornithine diffusion extracellular to periplasm
   Ornithine [extracellular space] <-> Ornithine [periplasm]

53. L-aspartate diffusion extracellular to periplasm
   L-aspartate [extracellular space] <-> L-aspartate [periplasm]

54. L-aspartate transport via ABC system, periplasmatic, EC 3.6.3.21
   L-aspartate [periplasm] + ATP [cytosol] + Water [cytosol] -> ADP [cytosol] + L-aspartate [cytosol] + proton [cytosol] + hydrogenphosphate [cytosol]

55. L-aspartate reversible transport via proton symport, periplasmatic
   L-aspartate [periplasm] + proton [periplasm] <-> L-aspartate [cytosol] + proton [cytosol]

56. Aspartate transport via proton symport (2 H) irreversible, periplasmatic
   L-aspartate [periplasm] + 2 proton [periplasm] -> L-aspartate [cytosol] + 2 proton [cytosol]

57. (R)-3-hydroxybutyrate diffusion extracellular to periplasm
   (R)-3-hydroxybutyrate [extracellular space] <-> (R)-3-hydroxybutyrate [periplasm]

58. Transport of (R)-3-hydroxybutanoate [extraorganism-cytosol](passive), periplasmatic
   (R)-3-hydroxybutyrate [periplasm] <-> (R)-3-hydroxybutyrate [cytosol]

59. butanesulfonate diffusion extracellular to periplasm
   butanesulfonate [extracellular space] <-> butanesulfonate [periplasm]

60. butanesulfonate transport via ABC system, periplasmatic
   ATP [cytosol] + butanesulfonate [periplasm] + Water [cytosol] -> ADP [cytosol] + butanesulfonate [cytosol] + proton [cytosol] + hydrogenphosphate [cytosol]

61. butyrate diffusion extracellular to periplasm
   Butyrate [extracellular space] <-> Butyrate [periplasm]

62. Butyrate Transport via Proton Symport, Reversible, periplasmatic
   Butyrate [periplasm] + proton [periplasm] <-> Butyrate [cytosol] + proton [cytosol]

63. calcium(2+) diffusion extracellular to periplasm, EC 3.6.3.8
   calcium(2+) [extracellular space] <-> calcium(2+) [periplasm]

64. Calcium transport via proton antiport, irreversible, periplasmatic
   calcium(2+) [periplasm] + proton [cytosol] -> calcium(2+) [cytosol] + proton [periplasm]

65. Cob(I)alamin diffusion extracellular to periplasm
   Cob(I)alamin [extracellular space] <-> Cob(I)alamin [periplasm]

66. Cob(1)alamin transport via ABC system, periplasmatic, EC 3.6.3.33
   ATP [cytosol] + Cob(I)alamin [periplasm] + Water [cytosol] -> ADP [cytosol] + Cob(I)alamin [cytosol] + proton [cytosol] + hydrogenphosphate [cytosol]

67. Cob(II)alamin diffusion extracellular to periplasm
   Cob(II)alamin [extracellular space] <-> Cob(II)alamin [periplasm]

68. Cob(II)alamin transport via ABC system, periplasmatic
   ATP [cytosol] + Cob(II)alamin [periplasm] + Water [cytosol] -> ADP [cytosol] + Cob(II)alamin [cytosol] + proton [cytosol] + hydrogenphosphate [cytosol]

69. cadmium transport out via ABC system, periplasmatic
   ATP [cytosol] + Cadmium [cytosol] + Water [cytosol] -> ADP [cytosol] + Cadmium [periplasm] + proton [cytosol] + hydrogenphosphate [cytosol]

70. cadmium transport out via antiport, reversible, periplasmatic
   Cadmium [cytosol] + proton [periplasm] + potassium [periplasm] <-> Cadmium [periplasm] + proton [cytosol] + potassium [cytosol]

71. Cadmium diffusion extracellular to periplasm
   Cadmium [extracellular space] <-> Cadmium [periplasm]

72. potassium transport via uniport reversible (facilitated diffusion), periplasmatic
   potassium [periplasm] <-> potassium [cytosol]

73. potassium proton antiporter irreversible, periplasmatic
   proton [periplasm] + potassium [cytosol] -> proton [cytosol] + potassium [periplasm]

74. potassium diffusion extracellular to periplasm
   potassium [extracellular space] <-> potassium [periplasm]

75. ZN2t4, periplasmatic
   proton [periplasm] + potassium [periplasm] + Zinc [cytosol] <-> proton [cytosol] + potassium [cytosol] + Zinc [periplasm]

76. Zinc diffusion extracellular to periplasm
   Zinc [extracellular space] <-> Zinc [periplasm]

77. zinc transport via ABC system, periplasmatic, EC 3.6.3.5
   ATP [cytosol] + Water [cytosol] + Zinc [periplasm] -> ADP [cytosol] + proton [cytosol] + hydrogenphosphate [cytosol] + Zinc [cytosol]

78. L-cysteinylglycine diffusion extracellular to periplasm
   L-cysteinylglycine [extracellular space] <-> L-cysteinylglycine [periplasm]

79. L-cysteinylglycine transport via ABC system, periplasmatic
   ATP [cytosol] + L-cysteinylglycine [periplasm] + Water [cytosol] -> ADP [cytosol] + L-cysteinylglycine [cytosol] + proton [cytosol] + hydrogenphosphate [cytosol]

80. Chloramphenicol diffusion extracellular to periplasm
   Chloramphenicol [extracellular space] <-> Chloramphenicol [periplasm]

81. Chloramphenicol transport, reversible, hypothetical reaction, periplasmatic
   Chloramphenicol [periplasm] <-> Chloramphenicol [cytosol]

82. Choline diffusion extracellular to periplasm
   Choline [extracellular space] <-> Choline [periplasm]

83. choline transport via proton symport, reversible, periplasmatic
   Choline [periplasm] + proton [periplasm] <-> Choline [cytosol] + proton [cytosol]

84. Citrate diffusion extracellular to periplasm
   Citrate [extracellular space] <-> Citrate [periplasm]

85. iron (III) dicitrate transport via ABC system, periplasmatic
   ATP [cytosol] + 2 Citrate [periplasm] + Fe3+ [periplasm] + Water [cytosol] -> ADP [cytosol] + 2 Citrate [cytosol] + Fe3+ [cytosol] + proton [cytosol] + hydrogenphosphate [cytosol]

86. Chloride diffusion extracellular to periplasm
   Chloride [extracellular space] <-> Chloride [periplasm]

87. Major Facilitator(MFS) TCDB:2.A.1.14.6, periplasmatic
   Chloride [periplasm] <-> Chloride [cytosol]

88. carbon dioxide diffusion extracellular to periplasm
   Carbon dioxide [extracellular space] <-> Carbon dioxide [periplasm]

89. CO2 Transporter via Diffusion, periplasmatic
   Carbon dioxide [periplasm] <-> Carbon dioxide [cytosol]

90. Co2+ diffusion extracellular to periplasm
   Co2+ [extracellular space] <-> Co2+ [periplasm]

91. cobalt transport in/out via permease (no H+), periplasmatic
   Co2+ [cytosol] <-> Co2+ [periplasm]

92. cytosine diffusion extracellular to periplasm
   cytosine [extracellular space] <-> cytosine [periplasm]

93. cytosine transport in via proton symport, periplasmatic
   cytosine [periplasm] + proton [periplasm] -> cytosine [cytosol] + proton [cytosol]

94. Cu2+ diffusion extracellular to periplasm
   Cu2+ [extracellular space] <-> Cu2+ [periplasm]

95. Copper transport via ABC system, periplasmatic
   ATP [cytosol] + Cu2+ [periplasm] + Water [cytosol] -> ADP [cytosol] + Cu2+ [cytosol] + proton [cytosol] + hydrogenphosphate [cytosol]

96. Copper export via ATPase, periplasmatic
   ATP [cytosol] + Cu2+ [cytosol] + Water [cytosol] -> ADP [cytosol] + Cu2+ [periplasm] + proton [cytosol] + hydrogenphosphate [cytosol]

97. Cyanate diffusion extracellular to periplasm
   Cyanate [extracellular space] <-> Cyanate [periplasm]

98. Cyanate transport via proton symport, periplasmatic
   Cyanate [periplasm] + proton [periplasm] -> Cyanate [cytosol] + proton [cytosol]

99. Clonazepam diffusion extracellular to periplasm
   Clonazepam [extracellular space] <-> Clonazepam [periplasm]

100. Clonazepam transport, reversible, hypothetical reaction, periplasmatic
   Clonazepam [periplasm] <-> Clonazepam [cytosol]

101. ethanesulfonate diffusion extracellular to periplasm
   ethanesulfonate [extracellular space] <-> ethanesulfonate [periplasm]

102. ethanesulfonate transport via ABC system, periplasmatic
   ATP [cytosol] + ethanesulfonate [periplasm] + Water [cytosol] -> ADP [cytosol] + ethanesulfonate [cytosol] + proton [cytosol] + hydrogenphosphate [cytosol]

103. ethanol diffusion extracellular to periplasm
   Ethanol [extracellular space] <-> Ethanol [periplasm]

104. ethanol reversible transport via proton symport, periplasmatic
   Ethanol [periplasm] + proton [periplasm] <-> Ethanol [cytosol] + proton [cytosol]

105. Fe2+ diffusion extracellular to periplasm
   Fe2+ [extracellular space] <-> Fe2+ [periplasm]

106. iron (II) transport via ABC system, periplasmatic
   ATP [cytosol] + Fe2+ [periplasm] + Water [cytosol] -> ADP [cytosol] + Fe2+ [cytosol] + proton [cytosol] + hydrogenphosphate [cytosol]

107. Fe3+ diffusion extracellular to periplasm
   Fe3+ [extracellular space] <-> Fe3+ [periplasm]

108. iron (III) transport via ABC system, periplasmatic, EC 3.6.3.30
   ATP [cytosol] + Fe3+ [periplasm] + Water [cytosol] -> ADP [cytosol] + Fe3+ [cytosol] + proton [cytosol] + hydrogenphosphate [cytosol]

109. Ferrichrome diffusion extracellular to periplasm
   Ferrichrome [extracellular space] <-> Ferrichrome [periplasm]

110. Ferrichrome transport via ABC module, periplasmatic, EC 3.6.3.34
   ATP [cytosol] + Ferrichrome [periplasm] + Water [cytosol] -> ADP [cytosol] + Ferrichrome [cytosol] + proton [cytosol] + hydrogenphosphate [cytosol]

111. D-Fructose diffusion extracellular to periplasm
   D-Fructose [extracellular space] <-> D-Fructose [periplasm]

112. D-fructose transport via PEP:Pyr PTS, periplasmatic
   D-Fructose [periplasm] + Phosphoenolpyruvate [cytosol] -> D-Fructose 1-phosphate [cytosol] + Pyruvate [cytosol]

113. Fumarate diffusion extracellular to periplasm
   Fumarate [extracellular space] <-> Fumarate [periplasm]

114. Fumarate transport via proton symport (2 H), periplasmatic
   Fumarate [periplasm] + 2 proton [periplasm] -> Fumarate [cytosol] + 2 proton [cytosol]

115. Fumarate transport via diffusion, periplasmatic
   Fumarate [cytosol] <-> Fumarate [periplasm]

116. D-Galactonate diffusion extracellular to periplasm
   D-Galactonate [extracellular space] <-> D-Galactonate [periplasm]

117. D-galactonate transport via proton symport, reversible, periplasmatic
   D-Galactonate [periplasm] + proton [periplasm] <-> D-Galactonate [cytosol] + proton [cytosol]

118. D-Galactarate diffusion extracellular to periplasm
   D-Galactarate [extracellular space] <-> D-Galactarate [periplasm]

119. galactarate transport in via proton symport, periplasmatic
   D-Galactarate [periplasm] + proton [periplasm] <-> D-Galactarate [cytosol] + proton [cytosol]

120. galactitol diffusion extracellular to periplasm
   galactitol [extracellular space] <-> galactitol [periplasm]

121. Galactitol transport via PEP:Pyr PTS, periplasmatic
   galactitol [periplasm] + Phosphoenolpyruvate [cytosol] -> Galactitol 1-phosphate [cytosol] + Pyruvate [cytosol]

122. D-Glucosamine diffusion extracellular to periplasm
   D-Glucosamine [extracellular space] <-> D-Glucosamine [periplasm]

123. D-glucosamine transport via PEP:Pyr PTS, periplasmatic
   D-Glucosamine [periplasm] + Phosphoenolpyruvate [cytosol] -> D-Glucosamine 6-phosphate [cytosol] + Pyruvate [cytosol]

124. glycolaldehyde diffusion extracellular to periplasm
   glycolaldehyde [extracellular space] <-> glycolaldehyde [periplasm]

125. Glycoaldehydye reversible transport, periplasmatic
   glycolaldehyde [periplasm] <-> glycolaldehyde [cytosol]

126. D-gluconate diffusion extracellular to periplasm
   D-gluconate [extracellular space] <-> D-gluconate [periplasm]

127. D-glucarate(2-) diffusion extracellular to periplasm
   D-glucarate(2-) [extracellular space] <-> D-glucarate(2-) [periplasm]

128. glucarate transport in via proton symport, periplasmatic
   D-glucarate(2-) [periplasm] + proton [periplasm] <-> D-glucarate(2-) [cytosol] + proton [cytosol]

129. D-glucose diffusion extracellular to periplasm
   D-glucose [extracellular space] <-> D-glucose [periplasm]

130. D-glucose transport via PEP:Pyr PTS, periplasmatic
   D-glucose [periplasm] + Phosphoenolpyruvate [cytosol] -> D-Glucose 6-phosphate [cytosol] + Pyruvate [cytosol]

131. L-glutamate diffusion extracellular to periplasm
   L-glutamate [extracellular space] <-> L-glutamate [periplasm]

132. L-glutamate transport via ABC system, periplasmatic, EC 3.6.3.21
   ATP [cytosol] + L-glutamate [periplasm] + Water [cytosol] -> ADP [cytosol] + L-glutamate [cytosol] + proton [cytosol] + hydrogenphosphate [cytosol]

133. L-glutamate transport via proton symport, reversible, periplasmatic
   L-glutamate [periplasm] + proton [periplasm] <-> L-glutamate [cytosol] + proton [cytosol]

134. Na+/glutamate symport (reversible), periplasmatic
   L-glutamate [periplasm] + Sodium [periplasm] <-> L-glutamate [cytosol] + Sodium [cytosol]

135. Glycyl-L-asparagine diffusion extracellular to periplasm
   Glycyl-L-asparagine [extracellular space] <-> Glycyl-L-asparagine [periplasm]

136. Glycyl-L-asparagine transport via ABC system, periplasmatic
   ATP [cytosol] + Glycyl-L-asparagine [periplasm] + Water [cytosol] -> ADP [cytosol] + Glycyl-L-asparagine [cytosol] + proton [cytosol] + hydrogenphosphate [cytosol]

137. Glycyl-L-aspartate diffusion extracellular to periplasm
   Glycyl-L-aspartate [extracellular space] <-> Glycyl-L-aspartate [periplasm]

138. Glycyl-L-aspartate transport via ABC system, periplasmatic
   ATP [cytosol] + Glycyl-L-aspartate [periplasm] + Water [cytosol] -> ADP [cytosol] + Glycyl-L-aspartate [cytosol] + proton [cytosol] + hydrogenphosphate [cytosol]

139. glycine betaine diffusion extracellular to periplasm
   glycine betaine [extracellular space] <-> glycine betaine [periplasm]

140. Glycine betaine transport via ABC system, periplasmatic
   ATP [cytosol] + glycine betaine [periplasm] + Water [cytosol] -> ADP [cytosol] + glycine betaine [cytosol] + proton [cytosol] + hydrogenphosphate [cytosol]

141. Glycine betaine transport via proton symport, reversible, periplasmatic
   glycine betaine [periplasm] + proton [periplasm] <-> glycine betaine [cytosol] + proton [cytosol]

142. Gly-Cys diffusion extracellular to periplasm
   Gly-Cys [extracellular space] <-> Gly-Cys [periplasm]

143. Gly-Cys ABC transporter, periplasmatic
   ATP [cytosol] + Gly-Cys [periplasm] + Water [cytosol] -> ADP [cytosol] + Gly-Cys [cytosol] + proton [cytosol] + hydrogenphosphate [cytosol]

144. Glycyl-L-glutamine diffusion extracellular to periplasm
   Glycyl-L-glutamine [extracellular space] <-> Glycyl-L-glutamine [periplasm]

145. Glycyl-L-glutamine transport via ABC system, periplasmatic
   ATP [cytosol] + Glycyl-L-glutamine [periplasm] + Water [cytosol] -> ADP [cytosol] + Glycyl-L-glutamine [cytosol] + proton [cytosol] + hydrogenphosphate [cytosol]

146. Glycyl-L-glutamate diffusion extracellular to periplasm
   Glycyl-L-glutamate [extracellular space] <-> Glycyl-L-glutamate [periplasm]

147. Glycyl-L-glutamate transport via ABC system, periplasmatic
   ATP [cytosol] + Glycyl-L-glutamate [periplasm] + Water [cytosol] -> ADP [cytosol] + Glycyl-L-glutamate [cytosol] + proton [cytosol] + hydrogenphosphate [cytosol]

148. Glycylleucine diffusion extracellular to periplasm
   Glycylleucine [extracellular space] <-> Glycylleucine [periplasm]

149. Transport of Glycylleucine by the Apical Pept1 Amino Acid Transporters, periplasmatic
   Glycylleucine [periplasm] + proton [periplasm] -> Glycylleucine [cytosol] + proton [cytosol]

150. Glycyl-L-methionine diffusion extracellular to periplasm
   Glycyl-L-methionine [extracellular space] <-> Glycyl-L-methionine [periplasm]

151. Glycyl-L-methionine transport via ABC system, periplasmatic
   ATP [cytosol] + Glycyl-L-methionine [periplasm] + Water [cytosol] -> ADP [cytosol] + Glycyl-L-methionine [cytosol] + proton [cytosol] + hydrogenphosphate [cytosol]

152. Glycylphenylalanine diffusion extracellular to periplasm
   Glycylphenylalanine [extracellular space] <-> Glycylphenylalanine [periplasm]

153. Glycyl-L-phenylalanine transport via ABC system, periplasmatic
   ATP [cytosol] + Glycylphenylalanine [periplasm] + Water [cytosol] -> ADP [cytosol] + Glycylphenylalanine [cytosol] + proton [cytosol] + hydrogenphosphate [cytosol]

Subsystem: Transport, periplasmatic